One subsystem of filtered-Reactions.tbl (DriesClose/Validation-PaRMMoSaHN), a genome-scale metabolic model of an organism or community that the file does not name: 20 reactions and 8 genes.

- 2-Oxoglutarate + L-Tryptophan ⇌ L-Glutamate + Indolepyruvate in the cytosol. L-Tryptophan:2-oxoglutarate aminotransferase (EC 2.6.1.1, 2.6.1.57, 2.6.1.27), encoded by KMAKEL_08250. KEGG R00684; MetaNetX MNXR104947.
- 2-Oxoglutarate + L-Phenylalanine ⇌ L-Glutamate + Phenylpyruvate in the cytosol. L-Phenylalanine:2-oxoglutarate aminotransferase (EC 2.6.1.1, 2.6.1.57, 2.6.1.27), encoded by KMAKEL_08250. MetaNetX MNXR102631.
- 2-Oxoglutarate + 5-Hydroxy-L-tryptophan ⇌ L-Glutamate + 5-Hydroxyindolepyruvate in the cytosol. 5-Hydroxy-L-tryptophan:2-oxoglutarate aminotransferase (EC 2.6.1.1, 2.6.1.57, 2.6.1.27), encoded by KMAKEL_08250. MetaNetX MNXR107675.
- NAD + Ethanol ⇌ H+ + NADH + Acetaldehyde in the cytosol. Ethanol:NAD+ oxidoreductase (EC 1.1.1.1), encoded by KMAKEL_11665. KEGG R00754; MetaNetX MNXR95725.
- NAD + Glycerol ⇌ H+ + NADH + D-Glyceraldehyde in the cytosol. Glycerol:NAD+ oxidoreductase (EC 1.1.1.1), encoded by KMAKEL_02950 or KMAKEL_11665 or KMAKEL_13125. KEGG R01036; MetaNetX MNXR95709.
- NAD + Retinol ⇌ H+ + NADH + Retinal in the cytosol. Retinol:NAD+ oxidoreductase (EC 1.1.1.1), encoded by KMAKEL_11665. KEGG R02124; MetaNetX MNXR103439.
- H+ + NADH + Propanal ⇌ NAD + Optal in the cytosol. Propane-1,3-diol:NAD+ 1-oxidoreductase (EC 1.1.1.1), encoded by KMAKEL_07150 or KMAKEL_11665 or KMAKEL_13690 or KMAKEL_18435 or KMAKEL_18440. KEGG R02377; MetaNetX MNXR95727.
- NAD + 2-phenylethanol ⇌ H+ + NADH + alpha-Tolualdehyde in the cytosol. Phenylethylalcohol:NAD+ oxidoreductase (EC 1.1.1.1), encoded by KMAKEL_11665. KEGG R02611; MetaNetX MNXR95722.
- NAD + Tyrosol ⇌ H+ + NADH + 4-Hydroxyphenylacetaldehyde in the cytosol. 4-Hydroxyphenylethanol:NAD+ oxidoreductase (EC 1.1.1.1), encoded by KMAKEL_11665. KEGG R04304; MetaNetX MNXR108795.
- NAD + 5beta-Cholestane-3alpha,7alpha,26-triol ⇌ H+ + NADH + 3alpha,7alpha-Dihydroxy-5beta-cholestan-26-al in the cytosol. rxn03282 (EC 1.1.1.1), encoded by KMAKEL_11665. KEGG R04805; MetaNetX MNXR109129.
- NAD + 3,4-Dihydroxyphenylethyleneglycol ⇌ H+ + NADH + 3,4-Dihydroxymandelaldehyde in the cytosol. 3,4-Dihydroxyphenylethyleneglycol:NAD+ oxidoreductase (EC 1.1.1.1), encoded by KMAKEL_11665. KEGG R04880; MetaNetX MNXR94833.
- NAD + Isoamyl alcohol ⇌ H+ + NADH + 3-Methylbutanal in the cytosol. 3-Methylbutanol:NAD(P) oxidoreductase (EC 1.1.1.1), encoded by KMAKEL_11665. MetaNetX MNXR95720.
- NAD + 1-Naphthalenemethanol ⇌ H+ + NADH + 1-Naphthaldehyde in the cytosol. 1-hydroxymethylnaphthalene:NAD+ oxidoreductase (EC 1.1.1.1), encoded by KMAKEL_11665. KEGG R06917; MetaNetX MNXR110642.
- NAD + (2-Naphthyl)methanol ⇌ H+ + NADH + 2-Naphthaldehyde in the cytosol. (2-naphthyl)methanol:NAD+ oxidoreductase (EC 1.1.1.1), encoded by KMAKEL_11665. KEGG R06927; MetaNetX MNXR110652.
- H+ + NADH + Chloral hydrate → H2O + NAD + Trichloroethanol in the cytosol. Trichloroethanol:NAD+ oxidoreductase (EC 1.1.1.1), encoded by KMAKEL_11665. KEGG R07105; MetaNetX MNXR110813.
- H+ + NADH + Aldophosphamide ⇌ NAD + Alcophosphamide in the cytosol. alcophosphamide:NAD+ oxidoreductase (EC 1.1.1.1), encoded by KMAKEL_11665. KEGG R08281; MetaNetX MNXR111836.
- NAD + 2-Phenyl-1,3-propanediol monocarbamate ⇌ H+ + NADH + 3-Carbamoyl-2-phenylpropionaldehyde in the cytosol. 2-phenyl-1,3-propanediol monocarbamate:NAD+ oxidoreductase (EC 1.1.1.1), encoded by KMAKEL_11665. KEGG R08306; MetaNetX MNXR111858.
- NAD + 4-Hydroxy-5-phenyltetrahydro-1,3-oxazin-2-one ⇌ H+ + NADH + 5-Phenyl-1,3-oxazinane-2,4-dione in the cytosol. 4-hydroxy-5-phenyltetrahydro-1,3-oxazin-2-one:NAD+ oxidoreductase (EC 1.1.1.1), encoded by KMAKEL_11665. KEGG R08310; MetaNetX MNXR111862.
- NAD + trans-3-Chloro-2-propene-1-ol ⇌ H+ + NADH + 3-Chloroallyl aldehyde in the cytosol. trans-3-Chloro-2-propene-1-ol:NAD+ oxidoreductase (EC 1.1.1.1), encoded by KMAKEL_11665. KEGG R05233; MetaNetX MNXR109409.
- NAD + cis-3-Chloro-2-propene-1-ol ⇌ H+ + NADH + cis-3-Chloroallyl aldehyde in the cytosol. cis-3-Chloro-2-propene-1-ol:NAD+ oxidoreductase (EC 1.1.1.1), encoded by KMAKEL_11665. KEGG R05234; MetaNetX MNXR109410.

Subsystem: L-phenylalanine degradation III